methylglyoxal degradation I in an organism or community that the file does not name
Subsystem of GCA_003697165.2 (dienerlab/2026_strain_course), a genome-scale metabolic model of an organism or community that the file does not name. It holds 3 reactions and 5 genes.

reaction | equation | compartment | EC | gene rule | PMID
rxn01274_c0: (R)-S-Lactoylglutathione hydrolase | H2O + (R)-S-Lactoylglutathione → H+ + GSH + D-Lactate | cytosol | 3.1.2.6 | CP033092_2_1684 or CP033092_2_2932 or CP033092_2_3438 or CP033092_2_3561 | -
rxn01834_c0: (R)-S-Lactoylglutathione methylglyoxal-lyase (isomerizing) | (R)-S-Lactoylglutathione ⇌ GSH + 2-Oxopropanal | cytosol | 4.4.1.5 | CP033092_2_2233 | -
rxn06584_c0: S-(2-Hydroxyacyl)glutathione hydrolase | H2O + S-(2-Hydroxyacyl)glutathione → GSH + 2-Hydroxy carboxylate | cytosol | 3.1.2.6 | CP033092_2_1684 or CP033092_2_2932 or CP033092_2_3438 or CP033092_2_3561 | -

Genes: CP033092_2_1684, CP033092_2_2932, CP033092_2_3438, CP033092_2_3561, CP033092_2_2233